One subsystem of AGORA2 Escherichia coli O104 H4 str Ec11 4987, a genome-scale metabolic model of Escherichia coli O104 H4 str Ec11 4987, version 2.01: 35 reactions and 72 genes.

1. L-Citramalyl-CoA hydro-lyase
   (3S)-citramalyl-CoA(5-) <-> H2O + itaconyl-CoA(5-)  (cytosol)
   Genes: BAE69_RS12800

2. aldehyde dehydrogenase (aminoacetaldehyde, nad[c]), EC 1.2.1.3
   Aminoacetaldehyde + H2O + NAD+ <-> Glycine + 2 H+ + NADH  (cytosol)
   Genes: WP_000153502.1 or WP_001075711.1 or WP_000183978.1 or WP_000115944.1

3. (R)-Acetoin racemase
   (R)-Acetoin <-> (S)-Acetoin  (cytosol)
   Genes: WP_000816280.1 or BAE69_RS10675

4. 2-Oxogluterate synthase, EC 1.2.4.2, 1.8.1.4, 2.3.1.61
   CO2 + NADH + Succinyl-CoA -> 2-Oxoglutarate + CoA + NAD+  (cytosol)
   Genes: BAE69_RS20460 or BAE69_RS20465

5. alcohol dehydrogenase (glycerol), EC 1.1.1.1
   D-Glyceraldehyde + H+ + NADH <-> Glycerol + NAD+  (cytosol)
   Genes: (WP_000061766.1 or BAE69_RS27830 or BAE69_RS18570 or WP_001386983.1 or BAE69_RS25660 or WP_000737352.1 or BAE69_RS11945 or BAE69_RS13750 or BAE69_RS24235 or BAE69_RS16015 or WP_071589448.1) or WP_001058807.1

6. Alcohol Dehydrogenase (L-Lactaldehyde), EC 1.1.1.21, 1.1.1.6
   (S)-lactaldehyde + NAD+ -> H+ + methylglyoxal + NADH  (cytosol)
   Genes: WP_001058807.1

7. Lactoylglutathione Lyase, EC 4.4.1.5
   Reduced glutathione + methylglyoxal -> (R)-S-lactoylglutathionate(1-)  (cytosol)
   Genes: WP_001237796.1 or BAE69_RS00515

8. Hydroxyacylglutathione Hydrolase, EC 3.1.2.6
   H2O + (R)-S-lactoylglutathionate(1-) -> Reduced glutathione + H+ + D-lactate  (cytosol)
   Genes: WP_001052751.1 or BAE69_RS17885

9. D-Lactate dehydrogenase irreversible, EC 1.1.2.4, 1.1.2.5
   2 Ferricytochrome c + D-lactate -> 2 Ferrocytochrome C + 2 H+ + Pyruvate  (cytosol)
   Genes: WP_000097390.1 or BAE69_RS25185 or BAE69_RS03840

10. 2-aceto-2-hydroxybutanoate synthase, EC 2.2.1.6
   2-Oxobutanoate + H+ + Pyruvate -> (S)-2-Aceto-2-hydroxybutanoate + CO2  (cytosol)
   Genes: WP_000168480.1 or WP_001387298.1

11. 4-hydroxy-2-oxohexanoate pyruvate-lyase (propanal-forming)
   Propanal + Pyruvate <-> 4-Hydroxy-2-oxohexanoate  (cytosol)
   Genes: BAE69_RS18700 or WP_001013499.1

12. D-Lactate Dehydrogenase, EC 1.1.1.28
   D-lactate + NAD+ <-> H+ + NADH + Pyruvate  (cytosol)
   Genes: (WP_000097390.1 or BAE69_RS25185 or BAE69_RS03840) or (BAE69_RS03840 or WP_000097390.1 or BAE69_RS25185)

13. pyruvate formate lyase, EC 2.3.1.54
   CoA + Pyruvate -> Acetyl-CoA + Formate  (cytosol)
   Genes: (BAE69_RS14170 or BAE69_RS21330 or BAE69_RS09395) or (BAE69_RS21735 or BAE69_RS14175 or BAE69_RS21335)

14. acetaldehyde dehydrogenase (acetylating), EC 1.2.1.10
   Acetaldehyde + CoA + NAD+ <-> Acetyl-CoA + H+ + NADH  (cytosol)
   Genes: BAE69_RS24235 or WP_000044314.1 or BAE69_RS05515

15. Acetyl-CoA:carbon-dioxide ligase (ADP-forming), EC 6.4.1.2
   Acetyl-CoA + Carboxybiotin-carboxyl-carrier protein -> Holocarboxylase (biotin covalent bound to Lys residue of apoC) + Malonyl-CoA  (cytosol)
   Genes: BAE69_RS04740 and BAE69_RS17750

16. Pyruvate-flavodoxin oxidoreductase (EC 1.2.7.-), EC 1.2.7.1
   Acetyl-CoA + CO2 + Reduced ferredoxin <-> CoA + Oxidized ferredoxin + H+ + Pyruvate  (cytosol)
   Genes: BAE69_RS25170

17. pyruvate oxidase, EC 1.2.2.2
   H2O + Pyruvate + Ubiquinone-8 -> Acetate + CO2 + Ubiquinol-8  (cytosol)
   Genes: BAE69_RS21575

18. acetate kinase, EC 2.7.2.1
   Acetate + ATP <-> Acetyl phosphate + ADP  (cytosol)
   Genes: (BAE69_RS04640 or WP_000095707.1 or BAE69_RS09400) or BAE69_RS09400

19. acylphosphatase (2), EC 3.6.1.7
   Acetyl phosphate + H2O -> Acetate + H+ + phosphate  (cytosol)
   Genes: BAE69_RS22085

20. Pyrophosphate:acetate phosphotransferase
   Acetate + Diphosphate -> Acetyl phosphate + phosphate  (cytosol)
   Genes: WP_000661649.1 or BAE69_RS18535 or BAE69_RS19540 or WP_000855388.1

21. phosphotransacetylase, EC 2.3.1.8
   Acetyl-CoA + phosphate <-> Acetyl phosphate + CoA  (cytosol)
   Genes: BAE69_RS04645 or WP_000086722.1

22. pyruvate oxidase, EC 1.2.3.3
   H+ + O2 + phosphate + Pyruvate -> Acetyl phosphate + CO2 + Hydrogen peroxide  (cytosol)
   Genes: WP_000815352.1

23. Formate-hydrogen lyase, EC 1.2.1.2, 1.12.1.2
   Formate + H+ -> CO2 + Hydrogen  (cytosol)

24. D-lactate dehydrogenase, EC 1.1.2.4
   D-lactate + Ubiquinone-8 -> Pyruvate + Ubiquinol-8  (cytosol)
   Genes: BAE69_RS03840 or BAE69_RS25185 or WP_000097390.1

25. Lactaldehyde Dehydrogenase, EC 1.2.1.22
   H2O + (S)-lactaldehyde + NAD+ -> 2 H+ + L-lactate + NADH  (cytosol)
   Genes: BAE69_RS11940 or BAE69_RS25335

26. S lactate acetaldehyde lyase formate forming
   L-lactate -> Acetaldehyde + Formate  (cytosol)
   Genes: BAE69_RS16710

27. L-Lactate dehydrogenase, irreversible
   2 Ferricytochrome c + L-lactate -> 2 Ferrocytochrome C + 2 H+ + Pyruvate  (cytosol)
   Genes: BAE69_RS12050

28. L-Lactate dehydrogenase (ubiquinone), EC 1.1.2.3
   L-lactate + Ubiquinone-8 -> Pyruvate + Ubiquinol-8  (cytosol)
   Genes: BAE69_RS12050

29. L-Lactate dehydrogenase (menaquinone), EC 1.1.2.3
   L-lactate + Menaquinone 8 -> Menaquinol 8 + Pyruvate  (cytosol)
   Genes: BAE69_RS12050

30. Lactaldehyde reductase (glycolaldehyde)
   glycolaldehyde + H+ + NADH <-> 1,2-Ethanediol + NAD+  (cytosol)
   Genes: WP_000013588.1 or BAE69_RS07220

31. Malic Enzyme (NADP), EC 1.1.1.40
   L-malate + NADP+ -> CO2 + NADPH + Pyruvate  (cytosol)
   Genes: BAE69_RS05555 or WP_000342642.1

32. Dihydroxyacetone phosphotransferase, EC 2.7.1.121
   glycerone + Phosphoenolpyruvate -> Dihydroxyacetone phosphate + Pyruvate  (cytosol)
   Genes: BAE69_RS24010 or BAE69_RS24010 or BAE69_RS24010 or BAE69_RS24015 or BAE69_RS24010 or BAE69_RS24020

33. Methylglyoxal Synthase, EC 4.2.3.3
   Dihydroxyacetone phosphate -> methylglyoxal + phosphate  (cytosol)
   Genes: WP_001386685.1 or BAE69_RS22055

34. phosphoenolpyruvate carboxylase, EC 4.1.1.31
   CO2 + H2O + Phosphoenolpyruvate -> H+ + Oxaloacetate + phosphate  (cytosol)
   Genes: WP_001005579.1 or BAE69_RS14195

35. Pyrophosphate:oxaloacetate carboxy-lyase (transphosphorylating)
   Oxaloacetate + Diphosphate -> CO2 + Phosphoenolpyruvate + phosphate  (cytosol)
   Genes: WP_000122080.1 or BAE69_RS07890

Subsystem: Pyruvate metabolism